One subsystem of GCA_000024945.1 (dienerlab/2026_strain_course), a genome-scale metabolic model of an organism or community that the file does not name: 8 reactions and 6 genes.

1. Phosphoenolpyruvate:UDP-N-acetyl-D-glucosamine 1-carboxyvinyl-transferase, EC 2.5.1.7
   Phosphoenolpyruvate + UDP-N-acetylglucosamine => Phosphate + UDP-N-acetylglucosamine enolpyruvate  (cytosol)
   Genes: CP001820_1_518

2. UDP-N-acetylmuramate:NADP+ oxidoreductase, EC 1.3.1.98
   H+ + NADH + UDP-N-acetylglucosamine enolpyruvate => NAD + UDP-MurNAc  (cytosol)
   Genes: CP001820_1_1328

3. UDP-N-acetylmuramate:L-alanine ligase (ADP-forming), EC 6.3.2.8
   ATP + L-Alanine + UDP-MurNAc => Phosphate + H+ + ADP + UDP-N-acetylmuramoyl-L-alanine  (cytosol)
   Genes: CP001820_1_1113

4. UDP-N-acetylmuramate:NADP+ oxidoreductase, EC 1.3.1.98
   H+ + NADPH + UDP-N-acetylglucosamine enolpyruvate => NADP + UDP-MurNAc  (cytosol)
   Genes: CP001820_1_1328

5. D-AlanineD-Alanine ligase (ADP-forming), EC 6.3.2.4
   ATP + 2 D-Alanine => Phosphate + H+ + ADP + Ala-Ala  (cytosol)
   Genes: CP001820_1_1112

6. UDP-N-acetylmuramoyl-L-alanyl-D-glutamyl-L-lysine:alanyl-D-alanine ligase (ADP-forming), EC 6.3.2.10
   ATP + Ala-Ala + UDP-N-acetylmuramoyl-L-alanyl-D-glutamyl-L-lysine => Phosphate + H+ + ADP + UDP-N-acetylmuramoyl-L-alanyl-D-glutamyl-L-lysyl-D-alanyl-D-alanine  (cytosol)
   Genes: CP001820_1_1117

7. UDP-N-acetylmuramoyl-L-alanyl-D-glutamyl-meso-2,6-diaminoheptanedioate:D-alanyl-D-alanine ligase(ADP-forming), EC 6.3.2.10
   ATP + Ala-Ala + UDP-N-acetylmuramoyl-L-alanyl-D-gamma-glutamyl-meso-2-6-diaminopimelate => Phosphate + H+ + ADP + UDP-N-acetylmuramoyl-L-alanyl-D-glutamyl-6-carboxy-L-lysyl-D-alanyl- D-alanine  (cytosol)
   Genes: CP001820_1_1117

8. UDP-N-acetylmuramoyl-L-alanyl-D-glutamate:(L)-meso-2,6-diaminoheptanedioate gamma-ligase (ADP-forming), EC 6.3.2.13
   ATP + meso-2,6-Diaminopimelate + UDP-N-acetylmuramoyl-L-alanyl-D-glutamate => Phosphate + H+ + ADP + UDP-N-acetylmuramoyl-L-alanyl-D-gamma-glutamyl-meso-2-6-diaminopimelate  (cytosol)
   Genes: CP001820_1_1118

Genes: CP001820_1_518, CP001820_1_1112, CP001820_1_1118, CP001820_1_1328, CP001820_1_1113, CP001820_1_1117

Subsystem: UDP-N-acetylmuramoyl-pentapeptide biosynthesis III (meso-diaminopimelate containing)